JX_bin_13_pep (JianfengLiu1/Biohydrogen_GEMs_iMeta): Threonine and Lysine Metabolism
Organism: an organism or community that the file does not name
11 reactions and 9 genes.
The model file names no subsystems; reactions are grouped by the subsystem or pathway that their identifiers have in BiGG, VMH, KEGG or MetaCyc, so a group may be only a fragment of its pathway.

1. Aspartate kinase, EC 2.7.2.4
   L-Aspartate + ATP ⇌ 4-Phospho-L-aspartate + ADP  (cytosol)
   Genes: JX_bin_13_GM001220
   Rhea 23776, 23777; KEGG R00480; MetaNetX MNXR96085

2. Aspartate-semialdehyde dehydrogenase, EC 1.2.1.11
   L-Aspartate 4-semialdehyde + NADP+ + Phosphate ⇌ 4-Phospho-L-aspartate + H+ + NADPH  (cytosol)
   Genes: JX_bin_13_GM000932
   Rhea 24284, 24285; KEGG R02291; MetaNetX MNXR96039

3. Homoserine dehydrogenase (NADPH), EC 1.1.1.3
   L-Homoserine + NADP+ ⇌ L-Aspartate 4-semialdehyde + H+ + NADPH  (cytosol)
   Genes: JX_bin_13_GM001090
   Rhea 15761, 15762; KEGG R01775; MetaNetX MNXR100734

4. Dihydrodipicolinate synthase
   L-Aspartate 4-semialdehyde + Pyruvate → 2,3-Dihydrodipicolinate + 2 H2O + H+  (cytosol)
   Genes: JX_bin_13_GM001276
   Rhea 14845, 14846; MetaNetX MNXR125801

5. Dihydrodipicolinate reductase (NADPH), EC 1.3.1.26
   2,3-Dihydrodipicolinate + H+ + NADPH → NADP+ + 2,3,4,5-Tetrahydrodipicolinate  (cytosol)
   Genes: JX_bin_13_GM001275
   MetaNetX MNXR134418

6. Tetrahydrodipicolinate succinylase, EC 2.3.1.117
   H2O + Succinyl-CoA + 2,3,4,5-Tetrahydrodipicolinate → CoA + N-Succinyl-2-L-amino-6-oxoheptanedioate  (cytosol)
   Rhea 17325, 17326; KEGG R04365; MetaNetX MNXR104806

7. Succinyldiaminopimelate transaminase, EC 2.6.1.17
   2-Oxoglutarate + N-Succinyl-LL-2,6-diaminoheptanedioate ⇌ L-Glutamate + N-Succinyl-2-L-amino-6-oxoheptanedioate  (cytosol)
   Genes: JX_bin_13_GM000411
   Rhea 11960, 11961; KEGG R04475; MetaNetX MNXR104301

8. Succinyl-diaminopimelate desuccinylase, EC 3.5.1.18
   H2O + N-Succinyl-LL-2,6-diaminoheptanedioate → LL-2,6-Diaminoheptanedioate + Succinate  (cytosol)
   Genes: JX_bin_13_GM001146
   Rhea 22608, 22609; KEGG R02734; MetaNetX MNXR104300

9. Diaminopimelate epimerase, EC 5.1.1.7
   LL-2,6-Diaminoheptanedioate ⇌ Meso-2,6-Diaminoheptanedioate  (cytosol)
   Rhea 15393, 15394; KEGG R02735; MetaNetX MNXR97143

10. Diaminopimelate decarboxylase, EC 4.1.1.20
   Meso-2,6-Diaminoheptanedioate + H+ → CO2 + L-Lysine  (cytosol)
   Genes: JX_bin_13_GM001101
   Rhea 15101, 15102; KEGG R00451; MetaNetX MNXR97141

11. Threonine synthase, EC 4.2.3.1
   H2O + O-Phospho-L-homoserine → Phosphate + L-Threonine  (cytosol)
   Genes: JX_bin_13_GM000841
   Rhea 10840, 10841; KEGG R01466; MetaNetX MNXR104846